Cardiolipin Biosynthesis CL(i-13:0/14:0/17:0/21:0) (PW233088)

Organism: Homo sapiens
Category: Metabolic

Description
Cardiolipin (CL) is an important component of the inner mitochondrial membrane where it constitutes about 20% of the total lipid composition. It is essential for the optimal function of numerous enzymes that are involved in mitochondrial energy metabolism (Wikipedia). Cardiolipin biosynthesis occurs mainly in the mitochondria, but there also exists an alternative synthesis route for CDP-diacylglycerol that takes place in the endoplasmic reticulum. This second route may supplement this pathway. All membrane-localized enzymes are coloured dark green in the image. First, dihydroxyacetone phosphate (or glycerone phosphate) from glycolysis is used by the cytosolic enzyme glycerol-3-phosphate dehydrogenase [NAD(+)] to synthesize sn-glycerol 3-phosphate. Second, the mitochondrial outer membrane enzyme glycerol-3-phosphate acyltransferase esterifies an acyl-group to the sn-1 position of sn-glycerol 3-phosphate to form 1-acyl-sn-glycerol 3-phosphate (lysophosphatidic acid or LPA). Third, the enzyme 1-acyl-sn-glycerol-3-phosphate acyltransferase converts LPA into phosphatidic acid (PA or 1,2-diacyl-sn-glycerol 3-phosphate) by esterifying an acyl-group to the sn-2 position of the glycerol backbone. PA is then transferred to the inner mitochondrial membrane to continue cardiolipin synthesis. Fourth, magnesium-dependent phosphatidate cytidylyltransferase catalyzes the conversion of PA into CDP-diacylglycerol. Fifth, CDP-diacylglycerol--glycerol-3-phosphate 3-phosphatidyltransferase synthesizes phosphatidylglycerophosphate (PGP). Sixth, phosphatidylglycerophosphatase and protein-tyrosine phosphatase dephosphorylates PGP to form phosphatidylglycerol (PG). Last, cardiolipin synthase catalyzes the synthesis of cardiolipin by transferring a phosphatidyl group from a second CDP-diacylglycerol to PG. It requires a divalent metal cation cofactor.

Reactions among these elements
1. Dihydroxyacetone phosphate + NADH => Glycerol 3-phosphate + NAD; enzyme: Glycerol-3-phosphate dehydrogenase [NAD(+)], cytoplasmic (GPD1)
2. Isotridecanoyl-CoA + Glycerol 3-phosphate => Coenzyme A + LysoPA(i-13:0/0:0); enzyme: Glycerol-3-phosphate acyltransferase (GPAM)

Proteins
Glycerol-3-phosphate dehydrogenase [NAD(+)], cytoplasmic (GPD1, P21695); 1-Acyl-sn-glycerol-3-phosphate acyltransferase epsilon (AGPAT5, Q9NUQ2); Phosphatidate cytidylyltransferase 2 (CDS2, O95674); CDP-diacylglycerol--glycerol-3-phosphate 3-phosphatidyltransferase, mitochondrial (PGS1, Q32NB8); Phosphatidylglycerophosphatase and protein-tyrosine phosphatase 1 (PTPMT1, Q8WUK0); Cardiolipin synthase (CRLS1, Q9UJA2); Glycerol-3-phosphate acyltransferase

Genes in the diagram
GPAM

Metabolites
Coenzyme A; Cytidine monophosphate; Cytidine triphosphate; Dihydroxyacetone phosphate; Glycerol 3-phosphate; Hydrogen Ion; Isotridecanoyl-CoA; LysoPA(i-13:0/0:0); NAD; NADH; PG(16:0/16:0); Phosphate; Pyrophosphate; Tetradecanoyl-CoA ; Water

References
PMID 16678169, PMID 21173190, PMID 22409430, PMID 16460752